Pathway: Biosynthesis of secondary metabolites - Anopheles coustani (part 1 of 2)
KEGG pathway acos01110
Organism: Anopheles coustani (Eukaryotes > Animals > Insects > Diptera)
The steps and any description are KEGG's general ones. This genome's genes are matched to them by orthology.
Only part of this genome's gene assignments is listed here.
Class: Pathway map

Heme biosynthesis, animals and fungi, glycine => heme (module M00868, complete in this genome)
1) Glycine <=> 5-Aminolevulinate. Succinyl-CoA + Glycine <=> 5-Aminolevulinate + CoA + CO2 (R00830, EC 2.3.1.37). Catalysed by 5-aminolevulinate synthase: Alas (131259311).
2) 5-Aminolevulinate <=> Porphobilinogen. 2 5-Aminolevulinate <=> Porphobilinogen + 2 H2O (R00036, EC 4.2.1.24). Catalysed by porphobilinogen synthase: 131272287.
3) Porphobilinogen <=> Hydroxymethylbilane. 4 Porphobilinogen + H2O <=> Hydroxymethylbilane + 4 Ammonia (R00084, EC 2.5.1.61). Catalysed by hydroxymethylbilane synthase: l(3)02640 (131260747).
4) Hydroxymethylbilane <=> Uroporphyrinogen III. Hydroxymethylbilane <=> Uroporphyrinogen III + H2O (R03165, EC 4.2.1.75). Catalysed by uroporphyrinogen-III synthase: Uros1 (131262947).
5) Uroporphyrinogen III <=> Coproporphyrinogen III. Uroporphyrinogen III <=> Coproporphyrinogen III + 4 CO2 (R03197, EC 4.1.1.37). Catalysed by uroporphyrinogen decarboxylase: Urod (131260476).
6) Coproporphyrinogen III <=> Protoporphyrinogen IX. Coproporphyrinogen III + Oxygen <=> Protoporphyrinogen IX + 2 CO2 + 2 H2O (R03220, EC 1.3.3.3). Catalysed by coproporphyrinogen III oxidase: Coprox (131262542).
7) Protoporphyrinogen IX <=> Protoporphyrin. Protoporphyrinogen IX + 3 Oxygen <=> Protoporphyrin + 3 Hydrogen peroxide (R03222, EC 1.3.3.4). Catalysed by protoporphyrinogen/coproporphyrinogen III oxidase: Ppox (131260001).
8) Protoporphyrin <=> Heme. Protoporphyrin + Fe2+ <=> Heme + 2 H+ (R00310, EC 4.98.1.1). Catalysed by protoporphyrin/coproporphyrin ferrochelatase: FeCH (131260004).

C5 isoprenoid biosynthesis, mevalonate pathway (module M00095, complete in this genome)
1) Acetyl-CoA <=> Acetoacetyl-CoA. 2 Acetyl-CoA <=> CoA + Acetoacetyl-CoA (R00238, EC 2.3.1.16, 2.3.1.9). Catalysed by acetyl-CoA C-acetyltransferase: Acat1 (131261478); acetyl-CoA acyltransferase 2: yip2 (131267038); acetyl-CoA acyltransferase: Mtpbeta (131260578).
2) Acetoacetyl-CoA + Acetyl-CoA <=> (S)-3-Hydroxy-3-methylglutaryl-CoA. (S)-3-Hydroxy-3-methylglutaryl-CoA + CoA <=> Acetyl-CoA + H2O + Acetoacetyl-CoA (R01978, EC 2.3.3.10). Catalysed by hydroxymethylglutaryl-CoA synthase: 131266418.
3) (S)-3-Hydroxy-3-methylglutaryl-CoA <=> (R)-Mevalonate. (R)-Mevalonate + CoA + 2 NADP+ <=> (S)-3-Hydroxy-3-methylglutaryl-CoA + 2 NADPH + 2 H+ (R02082, EC 1.1.1.34). Catalysed by hydroxymethylglutaryl-CoA reductase (NADPH): Hmgcr (131260352).
4) (R)-Mevalonate <=> (R)-5-Phosphomevalonate. ATP + (R)-Mevalonate <=> ADP + (R)-5-Phosphomevalonate (R02245, EC 2.7.1.36). Catalysed by mevalonate kinase: 131265696.
5) (R)-5-Phosphomevalonate <=> (R)-5-Diphosphomevalonate. ATP + (R)-5-Phosphomevalonate <=> ADP + (R)-5-Diphosphomevalonate (R03245, EC 2.7.4.2). Catalysed by phosphomevalonate kinase: 131267449.
6) (R)-5-Diphosphomevalonate <=> Isopentenyl diphosphate. ATP + (R)-5-Diphosphomevalonate <=> ADP + Orthophosphate + Isopentenyl diphosphate + CO2 (R01121, EC 4.1.1.33). Catalysed by diphosphomevalonate decarboxylase: Mvd (131271934).
7) Isopentenyl diphosphate <=> Dimethylallyl diphosphate (R01123, EC 5.3.3.2). Catalysed by isopentenyl-diphosphate Delta-isomerase: Idi (131271605).

C10-C20 isoprenoid biosynthesis, non-plant eukaryotes (module M00367, complete in this genome)
1) Dimethylallyl diphosphate + Isopentenyl diphosphate <=> Geranyl diphosphate. Dimethylallyl diphosphate + Isopentenyl diphosphate <=> Diphosphate + Geranyl diphosphate (R01658, EC 2.5.1.1). Catalysed by farnesyl diphosphate synthase: Fpps (131267548); geranylgeranyl diphosphate synthase, type III: qm (131266520).
2) Geranyl diphosphate + Isopentenyl diphosphate <=> trans,trans-Farnesyl diphosphate. Geranyl diphosphate + Isopentenyl diphosphate <=> Diphosphate + trans,trans-Farnesyl diphosphate (R02003, EC 2.5.1.10). Catalysed by farnesyl diphosphate synthase: Fpps; geranylgeranyl diphosphate synthase, type III: qm.
3) trans,trans-Farnesyl diphosphate + Isopentenyl diphosphate <=> Geranylgeranyl diphosphate. trans,trans-Farnesyl diphosphate + Isopentenyl diphosphate <=> Diphosphate + Geranylgeranyl diphosphate (R02061, EC 2.5.1.29). Catalysed by geranylgeranyl diphosphate synthase, type III: qm.

Photorespiration (module M00532, partly present)
1) D-Ribulose 1,5-bisphosphate <=> 2-Phosphoglycolate + 3-Phospho-D-glycerate. Reaction R03140.
2) 2-Phosphoglycolate <=> Glycolate. 2-Phosphoglycolate + H2O <=> Glycolate + Orthophosphate (R01334, EC 3.1.3.18). Catalysed by phosphoglycolate phosphatase: 131259936.
3) Glycolate + Oxygen <=> Glyoxylate + Hydrogen peroxide. Reaction R00475.
4) Hydrogen peroxide <=> Oxygen. 2 Hydrogen peroxide <=> Oxygen + 2 H2O (R00009, EC 1.11.1.6). Catalysed by catalase: 131266340.
5) From the product of step 3: Glyoxylate + L-Glutamate <=> 2-Oxoglutarate + Glycine. Glycine + 2-Oxoglutarate <=> Glyoxylate + L-Glutamate (R00372, EC 2.6.1.44). Catalysed by alanine-glyoxylate transaminase / (R)-3-amino-2-methylpropionate-pyruvate transaminase: 131270596; alanine-glyoxylate transaminase / serine-glyoxylate transaminase / serine-pyruvate transaminase: 131271236.
* Alternative to step 5: Glyoxylate => Glycine. L-Alanine + Glyoxylate <=> Pyruvate + Glycine (R00369, EC 2.6.1.44). Catalysed by alanine-glyoxylate transaminase / (R)-3-amino-2-methylpropionate-pyruvate transaminase: 131270596; alanine-glyoxylate transaminase / serine-glyoxylate transaminase / serine-pyruvate transaminase: 131271236.
6) Glycine <=> L-Serine. 5,10-Methylenetetrahydrofolate + Glycine + H2O <=> Tetrahydrofolate + L-Serine (R00945, EC 2.1.2.1). Catalysed by glycine hydroxymethyltransferase: Shmt (131269798).
7) L-Serine + Glyoxylate <=> Hydroxypyruvate + Glycine (R00588, EC 2.6.1.45). Catalysed by alanine-glyoxylate transaminase / serine-glyoxylate transaminase / serine-pyruvate transaminase: 131271236.
8) Hydroxypyruvate <=> D-Glycerate. Reaction R01388 or R01392.
9) D-Glycerate <=> 3-Phospho-D-glycerate. Reaction R01514.
10) From the product of step 7: Glycine <=> Ammonia. Glycine + Tetrahydrofolate + NAD+ <=> 5,10-Methylenetetrahydrofolate + Ammonia + CO2 + NADH + H+ (R01221, EC 1.4.1.27). Catalysed by glycine cleavage system P protein (glycine dehydrogenase): 131260130; dihydrolipoyl dehydrogenase: 131260065; glycine cleavage system T protein (aminomethyltransferase): 131271869; glycine cleavage system H protein: ppl (131263193).

Ornithine-ammonia cycle (module M00978, partly present)
1) Ammonia <=> L-Glutamine. ATP + L-Glutamate + Ammonia <=> ADP + Orthophosphate + L-Glutamine (R00253, EC 6.3.1.2). Catalysed by glutamine synthetase: 131266749.
2) L-Glutamine <=> Carbamoyl phosphate. 2 ATP + L-Glutamine + HCO3- + H2O <=> 2 ADP + Orthophosphate + L-Glutamate + Carbamoyl phosphate (R00575, EC 6.3.5.5). Catalysed by carbamoyl-phosphate synthase / aspartate carbamoyltransferase / dihydroorotase: rudimentary (131269606).
3) Carbamoyl phosphate <=> L-Citrulline. Reaction R01398.
4) L-Citrulline <=> N-(L-Arginino)succinate. ATP + L-Citrulline + L-Aspartate <=> AMP + Diphosphate + N-(L-Arginino)succinate (R01954, EC 6.3.4.5). Catalysed by argininosuccinate synthase: Ass (131259801).
5) N-(L-Arginino)succinate <=> L-Arginine. N-(L-Arginino)succinate <=> Fumarate + L-Arginine (R01086, EC 4.3.2.1). Catalysed by argininosuccinate lyase: Argl (131262292).
6) L-Arginine <=> CO2 + Ammonia. Reaction R13308.

Further reactions
* 4,4-Dimethyl-5alpha-cholesta-8,14,24-trien-3beta-ol <=> 14-Demethyllanosterol. 14-Demethyllanosterol + NADP+ <=> 4,4-Dimethyl-5alpha-cholesta-8,14,24-trien-3beta-ol + NADPH + H+ (R05639, EC 1.3.1.70). Catalysed by Delta14-sterol reductase (lamin-B receptor): LBR (131271654).
* OPC8-CoA <=> trans-2-Enoyl-OPC8-CoA. OPC8-CoA + FAD <=> trans-2-Enoyl-OPC8-CoA + FADH2 (R07888, EC 1.3.3.6). Catalysed by acyl-CoA oxidase: 131258417.
* OPC6-CoA <=> trans-2-Enoyl-OPC6-CoA. OPC6-CoA + FAD <=> trans-2-Enoyl-OPC6-CoA + FADH2 (R07892, EC 1.3.3.6). Catalysed by acyl-CoA oxidase: 131258417.
* OPC4-CoA <=> trans-2-Enoyl-OPC4-CoA. OPC4-CoA + FAD <=> trans-2-Enoyl-OPC4-CoA + FADH2 (R07896, EC 1.3.3.6). Catalysed by acyl-CoA oxidase: 131258417.
* 4-Coumarate <=> p-Coumaroyl-CoA. ATP + 4-Coumarate + CoA <=> AMP + Diphosphate + p-Coumaroyl-CoA (R01616, EC 6.2.1.12). Catalysed by 4-coumarate--CoA ligase: 131258779, 131271343.
* 3-Methyl-2-oxobutanoic acid <=> L-Valine. L-Valine + 2-Oxoglutarate <=> 3-Methyl-2-oxobutanoic acid + L-Glutamate (R01214, EC 2.6.1.42). Catalysed by branched-chain amino acid aminotransferase: Bcat (131269812).
* (S)-3-Methyl-2-oxopentanoic acid <=> L-Isoleucine. L-Isoleucine + 2-Oxoglutarate <=> (S)-3-Methyl-2-oxopentanoic acid + L-Glutamate (R02199, EC 2.6.1.42). Catalysed by branched-chain amino acid aminotransferase: Bcat.
* L-Glutamate <=> L-Glutamyl-tRNA(Glu). tRNA(Glu) + L-Glutamate + ATP <=> L-Glutamyl-tRNA(Glu) + Diphosphate + AMP (R05578, EC 6.1.1.17). Catalysed by glutamyl-tRNA synthetase: GluRS-m (131258874); bifunctional glutamyl/prolyl-tRNA synthetase: 131258986.
* FMN <=> FAD. ATP + FMN <=> Diphosphate + FAD (R00161, EC 2.7.7.2). Catalysed by FAD synthetase: Flad2 (131271376).
* 4-Hydroxybenzoate + all-trans-Polyprenyl diphosphate <=> 4-Hydroxy-3-polyprenylbenzoate. all-trans-Polyprenyl diphosphate + 4-Hydroxybenzoate <=> 4-Hydroxy-3-polyprenylbenzoate + Diphosphate (R05000, EC 2.5.1.39). Catalysed by 4-hydroxybenzoate polyprenyltransferase: Coq2 (131258755).
* 2-Methoxy-6-all-trans-polyprenyl-1,4-benzoquinol <=> 5-Methoxy-2-methyl-3-(all-trans-polyprenyl)benzene-1,4-diol. S-Adenosyl-L-methionine + 2-Methoxy-6-all-trans-polyprenyl-1,4-benzoquinol <=> S-Adenosyl-L-homocysteine + 5-Methoxy-2-methyl-3-(all-trans-polyprenyl)benzene-1,4-diol (R09737, EC 2.1.1.201). Catalysed by 2-methoxy-6-polyprenyl-1,4-benzoquinol methylase: Coq5 (131259860).
* D-Fructose 6-phosphate <=> D-Mannose 6-phosphate. D-Mannose 6-phosphate <=> D-Fructose 6-phosphate (R00772, EC 5.3.1.8). Catalysed by mannose-6-phosphate isomerase: Mpi (131269622).
* D-Mannose 6-phosphate <=> D-Mannose 1-phosphate (R01818, EC 5.4.2.8). Catalysed by phosphomannomutase: Pmm2 (131261258).
* D-Mannose 1-phosphate <=> GDP-mannose. GTP + D-Mannose 1-phosphate <=> Diphosphate + GDP-mannose (R00885, EC 2.7.7.13). Catalysed by mannose-1-phosphate guanylyltransferase: Gmppb (131260586).
* L-Methionine <=> S-Adenosyl-L-methionine. Orthophosphate + Diphosphate + S-Adenosyl-L-methionine <=> ATP + L-Methionine + H2O (R00177, EC 2.5.1.6). Catalysed by S-adenosylmethionine synthetase: Sam-S (131267077).
* L-Tryptophan <=> Tryptamine. L-Tryptophan <=> Tryptamine + CO2 (R00685, EC 4.1.1.105, 4.1.1.28). Catalysed by aromatic-L-amino-acid/L-tryptophan decarboxylase: 131266922.
* Acetyl-CoA + Oxaloacetate <=> Citrate. Citrate + CoA <=> Acetyl-CoA + H2O + Oxaloacetate (R00351, EC 2.3.3.1). Catalysed by citrate synthase: kdn (131272543).
* (S)-Malate <=> Oxaloacetate. (S)-Malate + NAD+ <=> Oxaloacetate + NADH + H+ (R00342, EC 1.1.1.37). Catalysed by malate dehydrogenase: Mdh1 (131265995); malate dehydrogenase: Mdh2 (131260203).
* Amylose <=> Starch (R02110, EC 2.4.1.18). Catalysed by 1,4-alpha-glucan branching enzyme: AGBE (131261298).
* L-Aspartate <=> beta-Alanine. L-Aspartate <=> beta-Alanine + CO2 (R00489, EC 4.1.1.15). Catalysed by glutamate decarboxylase: Gad1 (131267607).
* Phenylpyruvate <=> L-Phenylalanine. L-Phenylalanine + 2-Oxoglutarate <=> Phenylpyruvate + L-Glutamate (R00694, EC 2.6.1.1, 2.6.1.5). Catalysed by tyrosine aminotransferase: Tat (131268605); aspartate aminotransferase, cytoplasmic: Got1 (131259696); aspartate aminotransferase, mitochondrial: Got2 (131267507).
* trans,trans-Farnesyl diphosphate <=> ditrans,polycis-Polyprenyl diphosphate. trans,trans-Farnesyl diphosphate + n Isopentenyl diphosphate <=> ditrans,polycis-Polyprenyl diphosphate + n Diphosphate (R05556, EC 2.5.1.87). Catalysed by ditrans,polycis-polyprenyl diphosphate synthase: Dhdds (131261200); dehydrodolichyl diphosphate syntase complex subunit NUS1: Tango14 (131269596).
* trans,trans-Farnesyl diphosphate <=> all-trans-Decaprenyl diphosphate. trans,trans-Farnesyl diphosphate + 7 Isopentenyl diphosphate <=> all-trans-Decaprenyl diphosphate + 7 Diphosphate (R09249, EC 2.5.1.91). Catalysed by decaprenyl-diphosphate synthase subunit 1: qless (131269534).
* trans,trans-Farnesyl diphosphate <=> S-Farnesyl protein. trans,trans-Farnesyl diphosphate + Protein-cysteine <=> S-Farnesyl protein + Diphosphate (R09844, EC 2.5.1.58). Catalysed by protein farnesyltransferase subunit beta: Fntb (131271959); protein farnesyltransferase/geranylgeranyltransferase type-1 subunit alpha: Fnta (131272584).
* S-Farnesyl protein <=> Protein C-terminal S-farnesyl-L-cysteine. S-Farnesyl protein + H2O <=> Protein C-terminal S-farnesyl-L-cysteine + Peptide (R09845, EC 3.4.24.84). Catalysed by STE24 endopeptidase: 131259647; intramembrane prenyl-peptidase: Sras (131272815).
* Protein C-terminal S-farnesyl-L-cysteine <=> Protein C-terminal S-farnesyl-L-cysteine methyl ester. S-Adenosyl-L-methionine + Protein C-terminal S-farnesyl-L-cysteine <=> S-Adenosyl-L-homocysteine + Protein C-terminal S-farnesyl-L-cysteine methyl ester (R04496, EC 2.1.1.100). Catalysed by protein-S-isoprenylcysteine O-methyltransferase: ste14 (131258977).
* Acyl-carrier protein + Malonyl-CoA <=> Malonyl-[acyl-carrier protein]. Malonyl-CoA + Acyl-carrier protein <=> CoA + Malonyl-[acyl-carrier protein] (R01626, EC 2.3.1.39). Catalysed by [acyl-carrier-protein] S-malonyltransferase: beg (131267019).
* Acetyl-CoA + Oxaloacetate <=> Citrate. ATP + Citrate + CoA <=> ADP + Orthophosphate + Acetyl-CoA + Oxaloacetate (R00352, EC 2.3.3.8). Catalysed by ATP citrate (pro-S)-lyase: ATPCL (131267224).
* Acetyl-CoA <=> Malonyl-CoA. ATP + Acetyl-CoA + HCO3- <=> ADP + Orthophosphate + Malonyl-CoA (R00742, EC 6.4.1.2). Catalysed by acetyl-CoA carboxylase / biotin carboxylase 1: ACC (131265422).
* Acetaldehyde <=> Acetate. Acetaldehyde + NAD+ + H2O <=> Acetate + NADH + H+ (R00710, EC 1.2.1.3). Catalysed by aldehyde dehydrogenase (NAD+): 131266839; aldehyde dehydrogenase family 7 member A1: Aldh7A1 (131267487).
* Acetate <=> Acetyl-CoA. ATP + Acetate + CoA <=> AMP + Diphosphate + Acetyl-CoA (R00235, EC 6.2.1.1). Catalysed by acetyl-CoA synthetase: AcCoAS (131267702).
* Propanoyl-CoA + Acetyl-CoA <=> 2-Methylacetoacetyl-CoA. Propanoyl-CoA + Acetyl-CoA <=> CoA + 2-Methylacetoacetyl-CoA (R00927, EC 2.3.1.16). Catalysed by acetyl-CoA acyltransferase 2: yip2; acetyl-CoA acyltransferase: Mtpbeta.
* trans-Cinnamate <=> Cinnamoyl-CoA. ATP + trans-Cinnamate + CoA <=> AMP + Diphosphate + Cinnamoyl-CoA (R02255, EC 6.2.1.12). Catalysed by 4-coumarate--CoA ligase: 131258779, 131271343.
* Acetaldehyde <=> Acetate. Acetaldehyde + NADP+ + H2O <=> Acetate + NADPH + H+ (R00711, EC 1.2.1.5). Catalysed by aldehyde dehydrogenase (NAD(P)+): Aldh-III (131264312).
* Very-long-chain acyl-CoA + Malonyl-CoA <=> Very-long-chain 3-oxoacyl-CoA. Very-long-chain acyl-CoA + Malonyl-CoA <=> Very-long-chain 3-oxoacyl-CoA + CO2 + CoA (R10825, EC 2.3.1.199). Catalysed by elongation of very long chain fatty acids protein 6: Baldspot (131267270); elongation of very long chain fatty acids protein 1: 131266307; elongation of very long chain fatty acids protein 4: 131263245.
* Malonyl-CoA <=> Dodecanoyl-[acyl-carrier protein]. Malonyl-CoA + Acetyl-CoA <=> Dodecanoyl-[acyl-carrier protein] (R11671). Catalysed by [acyl-carrier-protein] S-malonyltransferase: beg.
* 4-Hydroxybenzoate + all-trans-Nonaprenyl diphosphate <=> 3-Nonaprenyl-4-hydroxybenzoate. all-trans-Nonaprenyl diphosphate + 4-Hydroxybenzoate <=> Diphosphate + 3-Nonaprenyl-4-hydroxybenzoate (R07273, EC 2.5.1.39). Catalysed by 4-hydroxybenzoate polyprenyltransferase: Coq2.
* L-Aspartate <=> Oxaloacetate. L-Aspartate + 2-Oxoglutarate <=> Oxaloacetate + L-Glutamate (R00355, EC 2.6.1.1). Catalysed by aspartate aminotransferase, cytoplasmic: Got1; aspartate aminotransferase, mitochondrial: Got2.
* Pyruvate <=> Phosphoenolpyruvate. ATP + Pyruvate <=> ADP + Phosphoenolpyruvate (R00200, EC 2.7.1.40). Catalysed by pyruvate kinase: 131260719.
* Pyruvate <=> Acetyl-CoA. Pyruvate + CoA + NAD+ <=> Acetyl-CoA + CO2 + NADH + H+ (R00209, EC 1.2.1.104). Catalysed by pyruvate dehydrogenase E1 component subunit beta: Pdhb (131259449); dihydrolipoyl dehydrogenase: 131260065; pyruvate dehydrogenase E2 component (dihydrolipoyllysine-residue acetyltransferase): muc (131267159).
* Oxaloacetate <=> Phosphoenolpyruvate. GTP + Oxaloacetate <=> GDP + Phosphoenolpyruvate + CO2 (R00431, EC 4.1.1.32). Catalysed by phosphoenolpyruvate carboxykinase (GTP): Pepck1 (131259389).
* Oxaloacetate <=> Phosphoenolpyruvate. ITP + Oxaloacetate <=> IDP + Phosphoenolpyruvate + CO2 (R00726, EC 4.1.1.32). Catalysed by phosphoenolpyruvate carboxykinase (GTP): Pepck1.
* Caffeate <=> Caffeoyl-CoA. ATP + Caffeate + CoA <=> AMP + Diphosphate + Caffeoyl-CoA (R01943, EC 6.2.1.12). Catalysed by 4-coumarate--CoA ligase: 131258779, 131271343.
* Ferulate <=> Feruloyl-CoA. ATP + Ferulate + CoA <=> AMP + Diphosphate + Feruloyl-CoA (R02194, EC 6.2.1.12). Catalysed by 4-coumarate--CoA ligase: 131258779, 131271343.
* Sinapyl alcohol <=> Syringyl lignin (R03919, EC 1.11.1.7). Catalysed by peroxidase: 131261067; peroxiredoxin 6: Prx6a (131262779).
* Sinapate <=> Sinapoyl-CoA. ATP + Sinapate + CoA <=> AMP + Diphosphate + Sinapoyl-CoA (R02221, EC 6.2.1.12). Catalysed by 4-coumarate--CoA ligase: 131258779, 131271343.
* 5-Hydroxyferulic acid <=> 5-Hydroxyferuloyl-CoA. 5-Hydroxyferulic acid + CoA + ATP <=> 5-Hydroxyferuloyl-CoA + AMP + Diphosphate (R06583, EC 6.2.1.12). Catalysed by 4-coumarate--CoA ligase: 131258779, 131271343.
* 3,4-Dihydroxy-L-phenylalanine <=> Dopamine. 3,4-Dihydroxy-L-phenylalanine <=> Dopamine + CO2 (R02080, EC 4.1.1.28). Catalysed by aromatic-L-amino-acid/L-tryptophan decarboxylase: 131266922.
* L-Tyrosine <=> 3-(4-Hydroxyphenyl)pyruvate. L-Tyrosine + 2-Oxoglutarate <=> 3-(4-Hydroxyphenyl)pyruvate + L-Glutamate (R00734, EC 2.6.1.1, 2.6.1.5). Catalysed by tyrosine aminotransferase: Tat; aspartate aminotransferase, cytoplasmic: Got1; aspartate aminotransferase, mitochondrial: Got2.
* L-Tyrosine <=> Tyramine. L-Tyrosine <=> Tyramine + CO2 (R00736, EC 4.1.1.28). Catalysed by aromatic-L-amino-acid/L-tryptophan decarboxylase: 131266922.
* L-Tyrosine <=> 3,4-Dihydroxy-L-phenylalanine. L-Tyrosine + Tetrahydrobiopterin + Oxygen <=> 3,4-Dihydroxy-L-phenylalanine + 4a-Hydroxytetrahydrobiopterin (R07212, EC 1.14.16.2). Catalysed by tyrosine 3-monooxygenase: ple (131263927).
* Coniferyl alcohol <=> Guaiacyl lignin (R02596, EC 1.11.1.7). Catalysed by peroxidase: 131261067; peroxiredoxin 6: Prx6a.
* 4-Coumaryl alcohol <=> p-Hydroxyphenyl lignin (R04007, EC 1.11.1.7). Catalysed by peroxidase: 131261067; peroxiredoxin 6: Prx6a.
* Dimethylallyl diphosphate <=> tRNA containing 6-isopentenyladenosine. Dimethylallyl diphosphate + tRNA adenine <=> Diphosphate + tRNA containing 6-isopentenyladenosine (R01122, EC 2.5.1.75). Catalysed by tRNA dimethylallyltransferase: 131259338.
* Menaquinol <=> 2,3-Epoxymenaquinone. 2,3-Epoxymenaquinone + Gla protein + H2O <=> Menaquinol + Gla protein precursor + CO2 + Oxygen (R09991, EC 4.1.1.90). Catalysed by vitamin K-dependent gamma-carboxylase: 131265242.
* Menaquinone <=> 2,3-Epoxymenaquinone. 2,3-Epoxymenaquinone + Dithiothreitol <=> Menaquinone + Oxidized dithiothreitol + H2O (R09992, EC 1.17.4.4). Catalysed by vitamin-K-epoxide reductase (warfarin-sensitive): Vkor (131269043).
* Phylloquinone <=> Vitamin K1 epoxide. Phylloquinone + Oxidized dithiothreitol + H2O <=> Vitamin K1 epoxide + Dithiothreitol (R03511, EC 1.17.4.4). Catalysed by vitamin-K-epoxide reductase (warfarin-sensitive): Vkor.
* Phylloquinol <=> Vitamin K1 epoxide. Gla protein + Vitamin K1 epoxide + H2O <=> Gla protein precursor + Phylloquinol + CO2 + Oxygen (R05144, EC 4.1.1.90). Catalysed by vitamin K-dependent gamma-carboxylase: 131265242.
* L-Histidine <=> Histamine. L-Histidine <=> Histamine + CO2 (R01167, EC 4.1.1.22). Catalysed by histidine decarboxylase: Hdc (131265498).
* L-Glutamate <=> 2-Oxoglutarate. 2 L-Glutamate + NAD+ <=> L-Glutamine + 2-Oxoglutarate + NADH + H+ (R00093, EC 1.4.1.14). Catalysed by glutamate synthase (NADH): 131267256.
* 2-Oxoglutarate <=> Succinyl-CoA. 2-Oxoglutarate + CoA + NAD+ <=> Succinyl-CoA + CO2 + NADH + H+ (R08549, EC 1.2.1.105). Catalysed by 2-oxoglutarate dehydrogenase E1 component: 131267596; dihydrolipoyl dehydrogenase: 131260065; 2-oxoglutarate dehydrogenase E2 component (dihydrolipoamide succinyltransferase): 131261018.
* L-Glutamate <=> L-Glutamyl 5-phosphate. ATP + L-Glutamate <=> ADP + L-Glutamyl 5-phosphate (R00239, EC 2.7.2.11). Catalysed by delta-1-pyrroline-5-carboxylate synthetase: P5CS (131258824).
* Uroporphyrinogen I <=> Coproporphyrinogen I. Uroporphyrinogen I <=> Coproporphyrinogen I + 4 CO2 (R04972, EC 4.1.1.37). Catalysed by uroporphyrinogen decarboxylase: Urod.
* Coproporphyrinogen III <=> Coproporphyrin III. Coproporphyrinogen III + 3 Oxygen <=> Coproporphyrin III + 3 Hydrogen peroxide (R04178, EC 1.3.3.15). Catalysed by protoporphyrinogen/coproporphyrinogen III oxidase: Ppox.
* Heme <=> Heme O. Heme + H2O + trans,trans-Farnesyl diphosphate <=> Heme O + Diphosphate (R07411, EC 2.5.1.141). Catalysed by heme o synthase: Cox10 (131262760).
* Heme O <=> Heme A. Heme O + H2O + 2 Acceptor <=> Heme A + 2 Reduced acceptor (R07412, EC 1.17.99.9). Catalysed by heme a synthase: 131260949.
* 3-Phospho-D-glycerate <=> 3-Phospho-D-glyceroyl phosphate. ATP + 3-Phospho-D-glycerate <=> ADP + 3-Phospho-D-glyceroyl phosphate (R01512, EC 2.7.2.3). Catalysed by phosphoglycerate kinase: Pgk (131266713).
* 3-Phospho-D-glycerate <=> 3-Phosphonooxypyruvate. 3-Phospho-D-glycerate + NAD+ <=> 3-Phosphonooxypyruvate + NADH + H+ (R01513, EC 1.1.1.95). Catalysed by D-3-phosphoglycerate dehydrogenase / 2-oxoglutarate reductase: 131263164.
* L-Serine <=> Pyruvate. L-Serine <=> Pyruvate + Ammonia (R00220, EC 4.3.1.19). Catalysed by threonine dehydratase: 131260296.
* L-Serine <=> O-Phospho-L-serine. O-Phospho-L-serine + H2O <=> L-Serine + Orthophosphate (R00582, EC 3.1.3.3). Catalysed by phosphoserine phosphatase: aay (131259101).
* O-Phospho-L-serine <=> 3-Phosphonooxypyruvate. O-Phospho-L-serine + 2-Oxoglutarate <=> 3-Phosphonooxypyruvate + L-Glutamate (R04173, EC 2.6.1.52). Catalysed by phosphoserine aminotransferase: 131260892.
* L-Serine <=> L-Cysteine. L-Serine + Hydrogen sulfide <=> L-Cysteine + H2O (R00891, EC 4.2.1.22). Catalysed by cystathionine beta-synthase: 131269605.
* L-Serine <=> L-Cystathionine. L-Serine + L-Homocysteine <=> L-Cystathionine + H2O (R01290, EC 4.2.1.22). Catalysed by cystathionine beta-synthase: 131269605.
* L-Cystathionine <=> L-Cysteine. L-Cystathionine + H2O <=> L-Cysteine + Ammonia + 2-Oxobutanoate (R01001, EC 4.4.1.1). Catalysed by cystathionine gamma-lyase: Cth (131272199).
* L-Cystathionine <=> L-Homocysteine. L-Cystathionine + H2O <=> L-Homocysteine + Ammonia + Pyruvate (R01286, EC 4.4.1.13). Catalysed by kynurenine---oxoglutarate transaminase / cysteine-S-conjugate beta-lyase / glutamine---phenylpyruvate transaminase: Kyat (131272276).
* 2-Oxo-5-methylthiopentanoic acid <=> Homomethionine. 2-Oxo-5-methylthiopentanoic acid + L-Amino acid <=> Homomethionine + 2-Oxo acid (R08622, EC 2.6.1.-). Catalysed by branched-chain amino acid aminotransferase: Bcat.
* L-Homocysteine <=> L-Methionine. S-Methyl-L-methionine + L-Homocysteine <=> 2 L-Methionine (R11063, EC 2.1.1.10). Catalysed by homocysteine S-methyltransferase: 131262930.
* D-Glycerate <=> 2-Phospho-D-glycerate. D-Glycerate + ATP <=> 2-Phospho-D-glycerate + ADP (R08572, EC 2.7.1.165). Catalysed by glycerate 2-kinase: 131263001.
* 2-Phospho-D-glycerate <=> Phosphoenolpyruvate. 2-Phospho-D-glycerate <=> Phosphoenolpyruvate + H2O (R00658, EC 4.2.1.11). Catalysed by enolase 1/2/3: Eno (131262998).
* 2-Phospho-D-glycerate <=> 3-Phospho-D-glycerate (R01518, EC 5.4.2.11). Catalysed by 2,3-bisphosphoglycerate-dependent phosphoglycerate mutase: 131261118, 131272399.
* Ammonia <=> L-Glutamine. L-Glutamine + H2O <=> L-Glutamate + Ammonia (R00256, EC 3.5.1.2, 6.3.5.5). Catalysed by glutaminase: GLS (131272442); carbamoyl-phosphate synthase / aspartate carbamoyltransferase / dihydroorotase: rudimentary.
* L-Proline <=> (S)-1-Pyrroline-5-carboxylate. L-Proline + Quinone <=> (S)-1-Pyrroline-5-carboxylate + Hydroquinone (R01253, EC 1.5.5.2). Catalysed by proline dehydrogenase: slgA (131261344).
* ATP + Glycerol <=> ADP + sn-Glycerol 3-phosphate (R00847, EC 2.7.1.30). Catalysed by glycerol kinase: 131271570.
* ADP <=> ATP. ATP + H2O <=> ADP + Orthophosphate (R00086, EC 3.6.1.15). Catalysed by nucleoside-triphosphatase: 131267492.
* ATP + 1-Acylglycerol <=> ADP + 1-Acyl-sn-glycerol 3-phosphate (R02757, EC 2.7.1.94). Catalysed by acylglycerol kinase: Mulk (131261826).
* Links 1-Acylglycerol and Glycerol. 1-Acylglycerol + H2O <=> Glycerol + Fatty acid (R01351, EC 3.1.1.23). Catalysed by abhydrolase domain-containing protein 16A: 131263175.
* Links Glycerol and D-Glyceraldehyde. Glycerol + NAD+ <=> D-Glyceraldehyde + NADH + H+ (R01036, EC 1.1.1.21). Catalysed by aldehyde reductase: 131272827.
* Links D-Glyceraldehyde and D-Glycerate. D-Glyceraldehyde + NAD+ + H2O <=> D-Glycerate + NADH + H+ (R01752, EC 1.2.1.3). Catalysed by aldehyde dehydrogenase (NAD+): 131266839; aldehyde dehydrogenase family 7 member A1: Aldh7A1.
* Links Triacylglycerol and 1,2-Diacyl-sn-glycerol. Triacylglycerol + H2O <=> 1,2-Diacyl-sn-glycerol + Fatty acid (R02250, EC 3.1.1.3). Catalysed by pancreatic triacylglycerol lipase: 131263620, 131268746.
* 1,2-Diacyl-sn-glycerol <=> Phosphatidate. Phosphatidate + H2O <=> 1,2-Diacyl-sn-glycerol + Orthophosphate (R02239, EC 3.1.3.4). Catalysed by phosphatidate phosphatase LPIN: Lpin (131266372); diacylglycerol diphosphate phosphatase / phosphatidate phosphatase: 131261201.
* Phosphatidylserine <=> Phosphatidylethanolamine. Phosphatidylserine <=> Phosphatidylethanolamine + CO2 (R02055, EC 4.1.1.65). Catalysed by phosphatidylserine decarboxylase: Pisd (131271599).
* Phosphatidylethanolamine <=> Phosphatidate. Phosphatidylethanolamine + H2O <=> Ethanolamine + Phosphatidate (R02051, EC 3.1.4.4). Catalysed by phospholipase D1/2: Pld (131261527); phospholipase D3/4: 131269181.
* Phosphatidate <=> CDP-diacylglycerol. CTP + Phosphatidate <=> Diphosphate + CDP-diacylglycerol (R01799, EC 2.7.7.41). Catalysed by phosphatidate cytidylyltransferase: Cds (131262303).
* Phosphatidylcholine <=> Phosphatidate. Phosphatidylcholine + H2O <=> Phosphatidate + Choline (R01310, EC 3.1.4.4). Catalysed by phospholipase D1/2: Pld; phospholipase D3/4: 131269181.
* Phosphatidate <=> 1-Acyl-sn-glycerol 3-phosphate. Phosphatidate + CoA <=> 1-Acyl-sn-glycerol 3-phosphate + Acyl-CoA (R02241, EC 2.3.1.51). Catalysed by lysophosphatidate acyltransferase: 131265831; lysophospholipid acyltransferase 1/2: oys (131266648); lysophosphatidic acid acyltransferase / lysophosphatidylinositol acyltransferase: 131262431.
* 1,2-Diacyl-sn-glycerol <=> Phosphatidate. ATP + 1,2-Diacyl-sn-glycerol <=> ADP + Phosphatidate (R02240, EC 2.7.1.107). Catalysed by diacylglycerol kinase (ATP): 131271615.
